Path2Models BMID000000141789: Propanoate metabolism
Organism: Helicobacter pylori (strain HPAG1)
8 reactions and 15 genes.
The model assigns no subsystems; reactions are grouped by the KEGG pathway of their KEGG reaction, so a group may be only a fragment of its pathway. Arrows are two-way because the pipeline did not curate directions.

reaction | equation | compartment | EC | gene rule | PMID
Acetyl-CoA:acetyl-CoA C-acetyltransferase | CoA + acetoacetyl-CoA(4-) <=> 2 acetyl-CoA(4-) | intracellular | 2.3.1.16, 2.3.1.9 | HPAG1_0675 | -
Acetyl-CoA:carbon-dioxide ligase (ADP-forming) | H(+) + malonyl-CoA(5-) + ADP + phosphate <=> acetyl-CoA(4-) + ATP + bicarbonate | intracellular | 6.4.1.2 | HPAG1_0535 or HPAG1_0934 or HPAG1_1021 or HPAG1_1022 | -
(2S,3R)-3-Hydroxybutane-1,2,3-tricarboxylate hydro-lyase | (2S,3R)-3-hydroxybutane-1,2,3-tricarboxylate <=> (Z)-but-2-ene-1,2,3-tricarboxylate + H2O | intracellular | 4.2.1.99 | HPAG1_0764 | -
ATP:propanoate adenylyltransferase | H(+) + ATP + propionate <=> diphosphate(3-) + propanoyl-AMP(1-) | intracellular | 2.8.3.1, 6.2.1.1, 6.2.1.17 | HPAG1_0402 | -
Propionyladenylate:CoA propionyltransferase | H(+) + AMP + propionyl-CoA(4-) <=> CoA + propanoyl-AMP(1-) | intracellular | 6.2.1.1, 6.2.1.17 | HPAG1_0402 | -
ATP:propanoate phosphotransferase | ATP + propionate <=> propanoyl phosphate + ADP | intracellular | 2.7.2.1, 2.7.2.15 | HPAG1_0883 or HPAG1_0884 | -
propanoyl-CoA:phosphate propanoyltransferase | CoA + propanoyl phosphate <=> propionyl-CoA(4-) + phosphate | intracellular | 2.3.1.8, 2.3.1.n10 | HPAG1_0885 or HPAG1_0886 | -
2-oxobutanoate:ferredoxin 2-oxidoreductase (CoA-propanoylating) | 2 H(+) + CO(2) + 2 reduced ferredoxin + propionyl-CoA(4-) <=> CoA + 2-oxobutanoate + 2 oxidized ferredoxin | intracellular | 1.2.7.1, 1.2.7.2 | HPAG1_1047 or HPAG1_1048 or HPAG1_1049 or HPAG1_1050 | -

Genes: HPAG1_0675, HPAG1_0535, HPAG1_0934, HPAG1_1021, HPAG1_1022, HPAG1_0885, HPAG1_0886, HPAG1_0764, HPAG1_0402, HPAG1_0883, HPAG1_0884, HPAG1_1047, HPAG1_1048, HPAG1_1049, HPAG1_1050